One subsystem of NP_bin_25_pep (JianfengLiu1/Biohydrogen_GEMs_iMeta), a genome-scale metabolic model of an organism or community that the file does not name: 6 reactions and 4 genes.
The model file names no subsystems; reactions are grouped by the subsystem or pathway that their identifiers have in BiGG, VMH, KEGG or MetaCyc, so a group may be only a fragment of its pathway.

1. DCMP deaminase, EC 3.5.4.12
   DCMP + H2O + H+ => DUMP + Ammonium  (cytosol)
   Genes: NP_bin_25_GM001552

2. Thymidylate synthase (FAD dependent), EC 2.1.1.148
   DUMP + H+ + 5,10-Methylenetetrahydrofolate + NADPH => DTMP + NADP+ + 5,6,7,8-Tetrahydrofolate  (cytosol)
   Genes: NP_bin_25_GM000247

3. Aspartate carbamoyltransferase, cytosol, EC 2.1.3.2
   L-Aspartate + Carbamoyl phosphate => N-Carbamoyl-L-aspartate + Phosphate  (cytosol)

4. ITP:cytidine 5'-phosphotransferase, EC 2.7.1.48
   Cytidine + ITP => CMP + H+ + IDP  (cytosol)
   Genes: NP_bin_25_GM000854

5. Pyruvate kinase(5), EC 2.7.1.40
   H+ + IDP + Phosphoenolpyruvate => ITP + Pyruvate  (cytosol)
   Genes: NP_bin_25_GM000556

6. Uridine kinase (ITP:Uridine), EC 2.7.1.48
   ITP + Uridine => H+ + IDP + UMP  (cytosol)
   Genes: NP_bin_25_GM000854

Subsystem: Pyrimidine metabolism